Threonine and Lysine Metabolism in Pseudomonas putida KT2440
Subsystem of SI3_iJN1411final_flux_w_rhamnolipid_biosynthesis (liaochen1988/Source_code_for_Pseudomonas_Metabolomics_Paper), a genome-scale metabolic model of Pseudomonas putida KT2440. It holds 16 reactions and 20 genes.
The model file names no subsystems; reactions are grouped by the subsystem or pathway that their identifiers have in BiGG, VMH, KEGG or MetaCyc, so a group may be only a fragment of its pathway.

1. aspartate kinase, EC 2.7.2.4
   L Aspartate + ATP <=> 4 Phospho L aspartate + ADP  (cytosol)
   Genes: PP_4473

2. aspartate semialdehyde dehydrogenase, EC 1.2.1.11
   L Aspartate 4 semialdehyde + Nicotinamide adenine dinucleotide phosphate + Phosphate <=> 4 Phospho L aspartate + H + Nicotinamide adenine dinucleotide phosphate reduced  (cytosol)
   Genes: PP_1989

3. L allo threonine dehydrogenase, EC 1.1.1.381
   L Allo threonine + Nicotinamide adenine dinucleotide phosphate <=> L 2 Amino 3 oxobutanoate + H + Nicotinamide adenine dinucleotide phosphate reduced  (cytosol)
   Genes: PP_4862

4. L 2 amino 3 oxobutanoate decarboxylation spontaneous, EC 1.1.1.381
   L 2 Amino 3 oxobutanoate + H => Aminoacetone + CO2  (cytosol)
   Genes: PP_s0001

5. aminopropanol dehydrogenase reversible, EC 1.1.1.75
   Aminoacetone + H + Nicotinamide adenine dinucleotide reduced <=> 1 Aminopropan 2 ol + Nicotinamide adenine dinucleotide  (cytosol)

6. homoserine dehydrogenase NADPH, EC 1.1.1.3
   L Homoserine + Nicotinamide adenine dinucleotide phosphate <=> L Aspartate 4 semialdehyde + H + Nicotinamide adenine dinucleotide phosphate reduced  (cytosol)
   Genes: PP_0664 or PP_1470

7. dihydrodipicolinate synthase, EC 4.2.1.52
   L Aspartate 4 semialdehyde + Pyruvate => 2 3 Dihydrodipicolinate + 2 H2O + H  (cytosol)
   Genes: PP_1237

8. dihydrodipicolinate reductase NADPH, EC 1.3.1.26
   2 3 Dihydrodipicolinate + H + Nicotinamide adenine dinucleotide phosphate reduced => Nicotinamide adenine dinucleotide phosphate + 2 3 4 5 Tetrahydrodipicolinate  (cytosol)
   Genes: PP_4725

9. tetrahydrodipicolinate succinylase, EC 2.3.1.117
   H2O + Succinyl CoA + 2 3 4 5 Tetrahydrodipicolinate => Coenzyme A + N Succinyl 2 L amino 6 oxoheptanedioate  (cytosol)
   Genes: PP_1530

10. succinyldiaminopimelate transaminase, EC 2.6.1.17
   2 Oxoglutarate + N Succinyl LL 2 6 diaminoheptanedioate <=> L Glutamate + N Succinyl 2 L amino 6 oxoheptanedioate  (cytosol)
   Genes: PP_1588 or PP_4481

11. homoserine kinase, EC 2.7.1.39
   ATP + L Homoserine => ADP + H + O Phospho L homoserine  (cytosol)
   Genes: PP_0121

12. threonine synthase, EC 4.2.3.1
   H2O + O Phospho L homoserine => Phosphate + L Threonine  (cytosol)
   Genes: PP_1471 or PP_0662

13. succinyl diaminopimelate desuccinylase, EC 3.5.1.18
   H2O + N Succinyl LL 2 6 diaminoheptanedioate => LL 2 6 Diaminoheptanedioate + Succinate  (cytosol)
   Genes: PP_1525

14. diaminopimelate epimerase, EC 5.1.1.7
   LL 2 6 Diaminoheptanedioate <=> meso 2 6 Diaminoheptanedioate  (cytosol)
   Genes: PP_3790 or PP_5228

15. diaminopimelate decarboxylase, EC 4.1.1.20
   meso 2 6 Diaminoheptanedioate + H => CO2 + L Lysine  (cytosol)
   Genes: PP_5227 or PP_2077

16. lysine decarboxylase, EC 4.1.1.18
   H + L Lysine => 1 5 Diaminopentane + CO2  (cytosol)
   Genes: PP_4140

Genes: PP_s0001, PP_1989, PP_4473, PP_4862, PP_5227, PP_2077, PP_3790, PP_5228, PP_4725, PP_1237, PP_0664, PP_1470, PP_0121, PP_4140, PP_1525, PP_1588, PP_4481, PP_1530, PP_1471, PP_0662